S21_minglc_871_04-11-2021 (andreas-wagner-uzh/community-assembly-2022): Transport (part 1 of 3)
Organism: an organism or community that the file does not name
775 reactions.
The model file names no subsystems; reactions are grouped by the subsystem or pathway that their identifiers have in BiGG, VMH, KEGG or MetaCyc, so a group may be only a fragment of its pathway.

reaction | equation | compartment | EC | gene rule | PMID
ijo1366_T_ECOLI_1392_14GLUCANtexi | 14glucan [extracellular space] => 14glucan [periplasm] | several | - | - | -
ijo1366_T_ECOLI_1393_14GLUCANabcpp | 14glucan [periplasm] + H2O [cytosol] + ATP [cytosol] => 14glucan [cytosol] + ADP [cytosol] + Phosphate [cytosol] + H+ [cytosol] | several | - | - | -
ijo1366_T_ECOLI_2034_SULFACtex | sulfac [extracellular space] <=> sulfac [periplasm] | several | - | - | -
ijo1366_T_ECOLI_1633_SULFACabcpp | H2O [cytosol] + ATP [cytosol] + sulfac [periplasm] => ADP [cytosol] + Phosphate [cytosol] + H+ [cytosol] + Sulfoacetate [cytosol] | several | - | - | -
ECOLI_1464_ACOLIPAtex_nottransport | acolipa [periplasm] => acolipa [extracellular space] | several | - | - | -
ijo1366_T_ECOLI_1935_MALDtex | D-Malate [extracellular space] <=> D-Malate [periplasm] | several | - | - | -
ijo1366_T_ECOLI_1367_MALDt2_2pp | 2 H+ [periplasm] + D-Malate [periplasm] => 2 H+ [cytosol] + mal-D [cytosol] | several | - | - | -
ijo1366_T_ECOLI_1818_GLYCAtex | Glycerate [extracellular space] <=> Glycerate [periplasm] | several | - | - | -
ijo1366_T_ECOLI_1819_GLYCAt2rpp | H+ [periplasm] + Glycerate [periplasm] <=> H+ [cytosol] + glyc-R [cytosol] | several | - | - | -
ijo1366_T_ECOLI_1544_CTBTabcpp | H2O [cytosol] + ATP [cytosol] + 4-(Trimethylammonio)but-2-enoate [periplasm] => ADP [cytosol] + Phosphate [cytosol] + H+ [cytosol] + 4-(Trimethylammonio)but-2-enoate [cytosol] | several | - | - | -
ijo1366_T_ECOLI_1677_CTBTt2rpp | H+ [periplasm] + 4-(Trimethylammonio)but-2-enoate [periplasm] <=> H+ [cytosol] + 4-(Trimethylammonio)but-2-enoate [cytosol] | several | - | - | -
ijo1366_T_ECOLI_1603_PA181abcpp | H2O [cytosol] + ATP [cytosol] + 1,2-dioctadec-11-enoyl-sn-glycerol 3-phosphate [cytosol] => ADP [cytosol] + Phosphate [cytosol] + H+ [cytosol] + pa181 [periplasm] | several | - | - | -
ijo1366_T_ECOLI_1693_DAMPtex | dAMP [extracellular space] <=> dAMP [periplasm] | several | - | - | -
ijo1366_T_ECOLI_1997_ORNtex | 2,5-Diaminopentanoate [extracellular space] <=> 2,5-Diaminopentanoate [periplasm] | several | - | - | -
ijo1366_T_ECOLI_1596_ORNabcpp | H2O [cytosol] + ATP [cytosol] + 2,5-Diaminopentanoate [periplasm] => ADP [cytosol] + Phosphate [cytosol] + H+ [cytosol] + orn [cytosol] | several | - | - | -
ijo1366_T_ECOLI_1996_PTRCORNt7pp | ptrc [periplasm] + orn [cytosol] <=> Putrescine [cytosol] + 2,5-Diaminopentanoate [periplasm] | several | - | - | -
ijo1366_T_ECOLI_1510_ARGORNt7pp | arg-L [periplasm] + orn [cytosol] <=> L-Arginine [cytosol] + 2,5-Diaminopentanoate [periplasm] | several | - | - | -
ijo1366_T_ECOLI_1507_ARGt3pp | L-Arginine [cytosol] + H+ [periplasm] => arg-L [periplasm] + H+ [cytosol] | several | - | - | -
ijo1366_T_ECOLI_1508_ARGtex | arg-L [extracellular space] <=> arg-L [periplasm] | several | - | - | -
ijo1366_T_ECOLI_1509_ARGabcpp | H2O [cytosol] + ATP [cytosol] + arg-L [periplasm] => ADP [cytosol] + Phosphate [cytosol] + L-Arginine [cytosol] + H+ [cytosol] | several | - | - | -
ijo1366_T_ECOLI_1476_ARGAGMt7pp | arg-L [periplasm] + agm [cytosol] <=> L-Arginine [cytosol] + agm [periplasm] | several | - | - | -
ijo1366_T_ECOLI_1477_AGMtex | agm [extracellular space] <=> agm [periplasm] | several | - | - | -
ijo1366_T_ECOLI_1763_FUMtex | Fumarate [extracellular space] <=> Fumarate [periplasm] | several | - | - | -
ijo1366_T_ECOLI_1764_FUMt2_2pp | 2 H+ [periplasm] + Fumarate [periplasm] => 2 H+ [cytosol] + fum [cytosol] | several | - | - | -
T_ECOLI_1766_SUCFUMtpp | Succinate [cytosol] + Fumarate [periplasm] <=> succ [periplasm] + fum [cytosol] | several | - | - | -
ijo1366_T_ECOLI_2032_SUCCtex | Succinate [extracellular space] <=> succ [periplasm] | several | - | - | -
ijo1366_T_ECOLI_1373_SUCCt2_2pp | succ [periplasm] + 2 H+ [periplasm] => Succinate [cytosol] + 2 H+ [cytosol] | several | - | - | -
ijo1366_T_ECOLI_2031_TARTRt7pp | Succinate [cytosol] + tartr-L [periplasm] <=> succ [periplasm] + tartr-L [cytosol] | several | - | - | -
ijo1366_T_ECOLI_1377_SUCCt2_3pp | succ [periplasm] + 3 H+ [periplasm] => Succinate [cytosol] + 3 H+ [cytosol] | several | - | - | -
ijo1366_T_ECOLI_1879_SUCCt3pp | Succinate [cytosol] + H+ [periplasm] => succ [periplasm] + H+ [cytosol] | several | - | - | -
ijo1366_T_ECOLI_1658_CITt7pp | Succinate [cytosol] + cit [periplasm] => succ [periplasm] + Citrate [cytosol] | several | - | - | -
ijo1366_CITt3pp: Citrate transport out via proton antiport (periplasm) | H+ [periplasm] + Citrate [cytosol] => H+ [cytosol] + cit [periplasm] | several | - | - | -
ijo1366_T_ECOLI_1657_CITtex | cit [extracellular space] <=> cit [periplasm] | several | - | - | -
ijo1366_T_ECOLI_1765_FUMt2_3pp | 3 H+ [periplasm] + Fumarate [periplasm] => 3 H+ [cytosol] + fum [cytosol] | several | - | - | -
ijo1366_T_ECOLI_1940_MALTPTtexi | maltpt [extracellular space] => maltpt [periplasm] | several | - | - | -
ijo1366_T_ECOLI_1584_MALTPTabcpp | H2O [cytosol] + ATP [cytosol] + maltpt [periplasm] => ADP [cytosol] + Phosphate [cytosol] + H+ [cytosol] + Maltopentaose [cytosol] | several | - | - | -
ijo1366_T_ECOLI_1410_2AGPE181tipp | 2agpe181 [periplasm] => 2-Acyl-sn-glycero-3-phosphoethanolamine (n-C18:1) [cytosol] | several | - | - | -
ijo1366_T_ECOLI_1426_2AGPA160tipp | 2hdecg3p [periplasm] => 2-hexadecanoyl-sn-glycerol 3-phosphate [cytosol] | several | - | - | -
ijo1366_T_ECOLI_2022_SBTtex | Sorbitol [extracellular space] <=> Sorbitol [periplasm] | several | - | - | -
ijo1366_T_ECOLI_2001_SBTptspp | Phosphoenolpyruvate [cytosol] + Sorbitol [periplasm] => Pyruvate [cytosol] + sbt6p [cytosol] | several | - | - | -
ijo1366_T_ECOLI_1874_PYRt2rpp | pyr [periplasm] + H+ [periplasm] <=> Pyruvate [cytosol] + H+ [cytosol] | several | - | - | -
ijo1366_T_ECOLI_2009_PPALtpp | Propanal [cytosol] <=> Propanal [periplasm] | several | - | - | -
ijo1366_T_ECOLI_2010_PPALtex | ppal [extracellular space] <=> Propanal [periplasm] | several | - | - | -
ijo1366_T_ECOLI_2014_PROGLYtex | progly [extracellular space] <=> progly [periplasm] | several | - | - | -
ijo1366_T_ECOLI_1628_PROGLYabcpp | H2O [cytosol] + ATP [cytosol] + progly [periplasm] => ADP [cytosol] + Phosphate [cytosol] + H+ [cytosol] + L-Prolinylglycine [cytosol] | several | - | - | -
ijo1366_T_ECOLI_1737_FE3DCITtonex | H+ [periplasm] + fe3dcit [extracellular space] => H+ [cytosol] + fe3dcit [periplasm] | several | - | - | -
ijo1366_T_ECOLI_1553_FE3DCITabcpp | H2O [cytosol] + ATP [cytosol] + fe3dcit [periplasm] => ADP [cytosol] + Phosphate [cytosol] + H+ [cytosol] + 2 Citrate [cytosol] + fe3 [cytosol] | several | - | - | -
ijo1366_T_ECOLI_2064_UREAtex | urea [extracellular space] <=> urea [periplasm] | several | - | - | -
ijo1366_T_ECOLI_2065_UREAtpp | urea [periplasm] <=> urea [cytosol] | several | - | - | -
ijo1366_T_ECOLI_1998_OROTtex | orot [extracellular space] <=> orot [periplasm] | several | - | - | -
ijo1366_T_ECOLI_1372_OROTt2_2pp | 2 H+ [periplasm] + orot [periplasm] => 2 H+ [cytosol] + orot [cytosol] | several | - | - | -
ijo1366_T_ECOLI_1460_ACMUMtex | acmum [extracellular space] => acmum [periplasm] | several | - | - | -
ijo1366_T_ECOLI_1461_ACMUMptspp | Phosphoenolpyruvate [cytosol] + acmum [periplasm] => Pyruvate [cytosol] + N-acetylmuramate 6-phosphate [cytosol] | several | - | - | -
ijo1366_T_ECOLI_1929_LCTStex | lcts [extracellular space] <=> LACT [periplasm] | several | - | - | -
ijo1366_T_ECOLI_1853_LCTStpp | H+ [periplasm] + LACT [periplasm] <=> H+ [cytosol] + LACT [cytosol] | several | - | - | -
ijo1366_T_ECOLI_1852_LCTSt3ipp | H+ [periplasm] + LACT [cytosol] => H+ [cytosol] + LACT [periplasm] | several | - | - | -
ijo1366_T_ECOLI_1903_H2St1pp | H2S [cytosol] => h2s [periplasm] | several | - | - | -
ijo1366_T_ECOLI_1904_H2Stex | h2s [extracellular space] <=> h2s [periplasm] | several | - | - | -
ijo1366_T_ECOLI_1957_MMETtex | mmet [extracellular space] <=> mmet [periplasm] | several | - | - | -
ijo1366_T_ECOLI_1860_MMETt2pp | H+ [periplasm] + mmet [periplasm] => H+ [cytosol] + mmet [cytosol] | several | - | - | -
ijo1366_T_ECOLI_1947_MANGLYCtex | manglyc [extracellular space] <=> manglyc [periplasm] | several | - | - | -
ijo1366_T_ECOLI_1948_MANGLYCptspp | Phosphoenolpyruvate [cytosol] + manglyc [periplasm] => Pyruvate [cytosol] + 2(alpha-D-Mannosyl-6-phosphate)-D-glycerate [cytosol] | several | - | - | -
ijo1366_T_ECOLI_1761_FUCtex | fuc-L [extracellular space] <=> fuc-L [periplasm] | several | - | - | -
ijo1366_T_ECOLI_1762_FUCtpp | H+ [periplasm] + fuc-L [periplasm] <=> H+ [cytosol] + fuc-L [cytosol] | several | - | - | -
ijo1366_T_ECOLI_1800_GLCNtex | glcn [extracellular space] <=> glcn [periplasm] | several | - | - | -
ijo1366_T_ECOLI_1801_GLCNt2rpp | H+ [periplasm] + glcn [periplasm] <=> H+ [cytosol] + glcn [cytosol] | several | - | - | -
ijo1366_T_ECOLI_2033_SUCRtex | sucr [extracellular space] <=> sucr [periplasm] | several | - | - | -
ijo1366_T_ECOLI_2002_SUCptspp | Phosphoenolpyruvate [cytosol] + sucr [periplasm] => Pyruvate [cytosol] + suc6p [cytosol] | several | - | - | -
ijo1366_T_ECOLI_1543_CRNabcpp | H2O [cytosol] + ATP [cytosol] + crn [periplasm] => ADP [cytosol] + Phosphate [cytosol] + H+ [cytosol] + crn [cytosol] | several | - | - | -
ijo1366_T_ECOLI_1674_CRNt2rpp | H+ [periplasm] + crn [periplasm] <=> H+ [cytosol] + crn [cytosol] | several | - | - | -
ijo1366_T_ECOLI_2007_PNTOtex | pnto-R [extracellular space] <=> pnto-R [periplasm] | several | - | - | -
ijo1366_T_ECOLI_1969_PNTOt4pp | pnto-R [periplasm] + na1 [periplasm] => pnto-R [cytosol] + na1 [cytosol] | several | - | - | -
ijo1366_T_ECOLI_1864_NAt3pp | H+ [periplasm] + na1 [cytosol] => H+ [cytosol] + na1 [periplasm] | several | - | - | -
ijo1366_T_ECOLI_1813_GLYt4pp | gly [periplasm] + na1 [periplasm] => Glycine [cytosol] + na1 [cytosol] | several | - | - | -
ijo1366_GLYt2pp_copy2 | gly [periplasm] + H+ [periplasm] <=> Glycine [cytosol] + H+ [cytosol] | several | - | - | -
ijo1366_T_ECOLI_1369_NAt3_2pp | 2 H+ [periplasm] + na1 [cytosol] => 2 H+ [cytosol] + na1 [periplasm] | several | - | - | -
ijo1366_T_ECOLI_1810_GLUt4pp | glu-L [periplasm] + na1 [periplasm] => L-Glutamate [cytosol] + na1 [cytosol] | several | - | - | -
ijo1366_T_ECOLI_1809_GLUt2rpp | glu-L [periplasm] + H+ [periplasm] <=> L-Glutamate [cytosol] + H+ [cytosol] | several | - | - | -
ijo1366_T_ECOLI_1440_GLUABUTt7pp | glu-L [periplasm] + 4abut [cytosol] <=> L-Glutamate [cytosol] + 4abut [periplasm] | several | - | - | -
ijo1366_T_ECOLI_1442_ABUTt2pp | H+ [periplasm] + 4abut [periplasm] => H+ [cytosol] + 4abut [cytosol] | several | - | - | -
ijo1366_T_ECOLI_1441_ABUTtex | 4abut [extracellular space] <=> 4abut [periplasm] | several | - | - | -
ijo1366_T_ECOLI_1375_NAt3_1p5pp | 3 H+ [periplasm] + 2 na1 [cytosol] => 3 H+ [cytosol] + 2 na1 [periplasm] | several | - | - | -
ijo1366_T_ECOLI_1972_SERt4pp | ser-L [periplasm] + na1 [periplasm] => L-Serine [cytosol] + na1 [cytosol] | several | - | - | -
ijo1366_T_ECOLI_1877_SERt2rpp | ser-L [periplasm] + H+ [periplasm] <=> L-Serine [cytosol] + H+ [cytosol] | several | - | - | -
ijo1366_T_ECOLI_1647_CAt6pp | Ca2+ [cytosol] + na1 [periplasm] <=> ca2 [periplasm] + na1 [cytosol] | several | - | - | -
ijo1366_T_ECOLI_1648_CA2tex | ca2 [extracellular space] <=> ca2 [periplasm] | several | - | - | -
ijo1366_T_ECOLI_1448_ACt4pp | ac [periplasm] + na1 [periplasm] => Acetate [cytosol] + na1 [cytosol] | several | - | - | -
ijo1366_T_ECOLI_1447_ACt2rpp | ac [periplasm] + H+ [periplasm] <=> Acetate [cytosol] + H+ [cytosol] | several | - | - | -
ijo1366_T_ECOLI_1827_GLYCLTt4pp | glyclt [periplasm] + na1 [periplasm] => glyclt [cytosol] + na1 [cytosol] | several | - | - | -
ijo1366_T_ECOLI_1826_GLYCLTt2rpp | H+ [periplasm] + glyclt [periplasm] <=> H+ [cytosol] + glyclt [cytosol] | several | - | - | -
ijo1366_T_ECOLI_1971_PROt4pp | pro-L [periplasm] + na1 [periplasm] => L-Proline [cytosol] + na1 [cytosol] | several | - | - | -
ijo1366_T_ECOLI_1871_PROt2rpp | H+ [periplasm] + pro-L [periplasm] <=> H+ [cytosol] + L-Proline [cytosol] | several | - | - | -
ijo1366_T_ECOLI_1970_PPAt4pp | ppa [periplasm] + na1 [periplasm] => ppa [cytosol] + na1 [cytosol] | several | - | - | -
ijo1366_T_ECOLI_1973_THRt4pp | thr-L [periplasm] + na1 [periplasm] => L-Threonine [cytosol] + na1 [cytosol] | several | - | - | -
ijo1366_T_ECOLI_1880_THRt2pp | H+ [periplasm] + L-Threonine [cytosol] => H+ [cytosol] + thr-L [periplasm] | several | - | - | -
ijo1366_T_ECOLI_1636_THRabcpp | H2O [cytosol] + ATP [cytosol] + thr-L [periplasm] => ADP [cytosol] + Phosphate [cytosol] + H+ [cytosol] + L-Threonine [cytosol] | several | - | - | -
ijo1366_T_ECOLI_1881_THRt2rpp | H+ [periplasm] + thr-L [periplasm] <=> H+ [cytosol] + L-Threonine [cytosol] | several | - | - | -
ijo1366_T_ECOLI_2039_THRtex | thr-L [extracellular space] <=> thr-L [periplasm] | several | - | - | -
ijo1366_T_ECOLI_1918_INOSTt4pp | inost [periplasm] + na1 [periplasm] => inost [cytosol] + na1 [cytosol] | several | - | - | -
ijo1366_T_ECOLI_1487_ALAt4pp | L-Alanine [periplasm] + na1 [periplasm] => L-Alanine [cytosol] + na1 [cytosol] | several | - | - | -
ijo1366_ALAt2pp_copy2 | L-Alanine [periplasm] + H+ [periplasm] <=> L-Alanine [cytosol] + H+ [cytosol] | several | - | - | -
ijo1366_T_ECOLI_1806_GLCUR1Ptex | glcur1p [extracellular space] <=> glcur1p [periplasm] | several | - | - | -
ijo1366_T_ECOLI_1785_GALTtex | galt [extracellular space] <=> galt [periplasm] | several | - | - | -
ijo1366_T_ECOLI_1786_GALTptspp | Phosphoenolpyruvate [cytosol] + galt [periplasm] => Pyruvate [cytosol] + galt1p [cytosol] | several | - | - | -
ijo1366_T_ECOLI_1772_G3PStex | g3ps [extracellular space] <=> g3ps [periplasm] | several | - | - | -
ijo1366_T_ECOLI_1563_G3PSabcpp | H2O [cytosol] + ATP [cytosol] + g3ps [periplasm] => ADP [cytosol] + Phosphate [cytosol] + H+ [cytosol] + g3ps [cytosol] | several | - | - | -
T_ECOLI_254_DM_4HBA | 4hba [cytosol] => 4hba [extracellular space] | several | - | - | -
ijo1366_T_ECOLI_1615_PG161abcpp | H2O [cytosol] + ATP [cytosol] + Phosphatidylglycerol (dihexadec-9-enoyl, n-C16:1) [cytosol] => ADP [cytosol] + Phosphate [cytosol] + H+ [cytosol] + pg161 [periplasm] | several | - | - | -
ijo1366_T_ECOLI_1457_ACGAM1Ptex | acgam1p [extracellular space] <=> acgam1p [periplasm] | several | - | - | -
ijo1366_T_ECOLI_2074_Zn2tex | zn2 [extracellular space] <=> Zn2+ [periplasm] | several | - | - | -
ijo1366_T_ECOLI_1642_ZNabcpp | H2O [cytosol] + ATP [cytosol] + Zn2+ [periplasm] => ADP [cytosol] + Phosphate [cytosol] + Zn2+ [cytosol] + H+ [cytosol] | several | - | - | -
ijo1366_T_ECOLI_1896_ZN2t3pp | Zn2+ [cytosol] + H+ [periplasm] => Zn2+ [periplasm] + H+ [cytosol] | several | - | - | -
ijo1366_T_ECOLI_2075_ZN2tpp | Zn2+ [periplasm] => Zn2+ [cytosol] | several | - | - | -
ijo1366_T_ECOLI_1641_ZN2abcpp | H2O [cytosol] + ATP [cytosol] + Zn2+ [cytosol] => ADP [cytosol] + Phosphate [cytosol] + Zn2+ [periplasm] + H+ [cytosol] | several | - | - | -
ijo1366_T_ECOLI_1723_ETHAtex | etha [extracellular space] <=> etha [periplasm] | several | - | - | -
ijo1366_T_ECOLI_1724_ETHAt2pp | H+ [periplasm] + etha [periplasm] => H+ [cytosol] + etha [cytosol] | several | - | - | -
ijo1366_T_ECOLI_1598_PA140abcpp | H2O [cytosol] + ATP [cytosol] + 1,2-ditetradecanoyl-sn-glycerol 3-phosphate [cytosol] => ADP [cytosol] + Phosphate [cytosol] + H+ [cytosol] + pa140 [periplasm] | several | - | - | -
ijo1366_T_ECOLI_1414_2AGPG160tipp | 2agpg160 [periplasm] => 2-Acyl-sn-glycero-3-phosphoglycerol (n-C16:0) [cytosol] | several | - | - | -
ijo1366_T_ECOLI_1455_ACGAtex | acgam [extracellular space] <=> acgam [periplasm] | several | - | - | -
ijo1366_T_ECOLI_1456_ACGAptspp | Phosphoenolpyruvate [cytosol] + acgam [periplasm] => Pyruvate [cytosol] + acgam6p [cytosol] | several | - | - | -
ijo1366_T_ECOLI_1725_ETHSO3tex | ethso3 [extracellular space] <=> ethso3 [periplasm] | several | - | - | -
ijo1366_T_ECOLI_1550_ETHSO3abcpp | H2O [cytosol] + ATP [cytosol] + ethso3 [periplasm] => ADP [cytosol] + Phosphate [cytosol] + H+ [cytosol] + Ethanesulfonate [cytosol] | several | - | - | -
ijo1366_T_ECOLI_1750_FORtex | for [extracellular space] <=> for [periplasm] | several | - | - | -
ECOLI_1752_FDH4pp_nottransport | for [periplasm] + 2 H+ [cytosol] + Q [cytosol] => CO2 [cytosol] + H+ [periplasm] + QH2 [cytosol] | several | - | - | -
ijo1366_ECOLI_1987_NO3R1bpp_nottransport | Nitrate [periplasm] + QH2 [cytosol] => H2O [periplasm] + Nitrite [periplasm] + Q [cytosol] | several | - | - | -
ijo1366_T_ECOLI_1366_NTRIR4pp | 2 H+ [periplasm] + Nitrite [periplasm] + 3 Menaquinol [cytosol] => 2 H2O [periplasm] + 3 mql7 [cytosol] + nh4 [periplasm] | several | - | - | -
ijo1366_T_ECOLI_1360_HYD2pp | 2 H+ [cytosol] + H2 [cytosol] + mql7 [cytosol] => 2 H+ [periplasm] + Menaquinol [cytosol] | several | - | - | -
ijo1366_ECOLI_1709_DMSOR1pp_nottransport | Menaquinol [cytosol] + DMSO [periplasm] => H2O [periplasm] + Methyl sulfide [periplasm] + mql7 [cytosol] | several | - | - | -
ijo1366_T_ECOLI_1707_DMStex | dms [extracellular space] <=> Methyl sulfide [periplasm] | several | - | - | -
ijo1366_T_ECOLI_1379_NADH17pp | NADH [cytosol] + 4 H+ [cytosol] + mql7 [cytosol] => NAD [cytosol] + 3 H+ [periplasm] + Menaquinol [cytosol] | several | - | - | -
ijo1366_ECOLI_1963_NO3R2bpp_nottransport | Nitrate [periplasm] + Menaquinol [cytosol] => H2O [periplasm] + Nitrite [periplasm] + mql7 [cytosol] | several | - | - | -
ijo1366_T_ECOLI_1866_NO2t2rpp | H+ [periplasm] + Nitrite [periplasm] <=> H+ [cytosol] + no2 [cytosol] | several | - | - | -
ijo1366_T_ECOLI_1984_NO3t7pp | no2 [cytosol] + Nitrate [periplasm] => Nitrite [periplasm] + no3 [cytosol] | several | - | - | -
ijo1366_T_ECOLI_1371_NTRIR3pp | 2 H+ [periplasm] + Nitrite [periplasm] + 3 QH2 [cytosol] => 2 H2O [periplasm] + 3 Q [cytosol] + nh4 [periplasm] | several | - | - | -
ijo1366_ECOLI_1798_GLCDpp_nottransport | H2O [periplasm] + glc-D [periplasm] + Q [cytosol] => H+ [periplasm] + glcn [periplasm] + QH2 [cytosol] | several | - | - | -
ijo1366_T_ECOLI_1378_CYTBO3_4pp | 0.5 O2 [cytosol] + 4 H+ [cytosol] + QH2 [cytosol] => H2O [cytosol] + 4 H+ [periplasm] + Q [cytosol] | several | - | - | -
ijo1366_T_ECOLI_1380_NADH16pp | NADH [cytosol] + 4 H+ [cytosol] + Q [cytosol] => NAD [cytosol] + 3 H+ [periplasm] + QH2 [cytosol] | several | - | - | -
ijo1366_T_ECOLI_1365_NO3R1pp | 2 H+ [cytosol] + no3 [cytosol] + QH2 [cytosol] => H2O [cytosol] + 2 H+ [periplasm] + no2 [cytosol] + Q [cytosol] | several | - | - | -
ijo1366_T_ECOLI_1361_HYD1pp | 2 H+ [cytosol] + H2 [cytosol] + Q [cytosol] => 2 H+ [periplasm] + QH2 [cytosol] | several | - | - | -
ijo1366_T_ECOLI_1359_CYTBDpp | 0.5 O2 [cytosol] + 2 H+ [cytosol] + QH2 [cytosol] => H2O [cytosol] + 2 H+ [periplasm] + Q [cytosol] | several | - | - | -
ijo1366_FDH4pp: Formate dehydrogenase (quinone-8) (periplasm) | for [periplasm] + 2 H+ [cytosol] + Q [cytosol] => co2 [periplasm] + H+ [periplasm] + QH2 [cytosol] | several | - | - | -
ijo1366_T_ECOLI_1985_NO2tex | no2 [extracellular space] <=> Nitrite [periplasm] | several | - | - | -
ijo1366_T_ECOLI_1364_NO3R2pp | 2 H+ [cytosol] + no3 [cytosol] + Menaquinol [cytosol] => H2O [cytosol] + 2 H+ [periplasm] + no2 [cytosol] + mql7 [cytosol] | several | - | - | -
ECOLI_1751_FDH5pp_nottransport | for [periplasm] + 2 H+ [cytosol] + mql7 [cytosol] => CO2 [cytosol] + H+ [periplasm] + Menaquinol [cytosol] | several | - | - | -
ijo1366_T_ECOLI_1363_CYTBD2pp | 0.5 O2 [cytosol] + 2 H+ [cytosol] + Menaquinol [cytosol] => H2O [cytosol] + 2 H+ [periplasm] + mql7 [cytosol] | several | - | - | -
ijo1366_FDH5pp: Formate Dehydrogenase (menaquinone-8) (periplasm) | for [periplasm] + 2 H+ [cytosol] + mql7 [cytosol] => co2 [periplasm] + H+ [periplasm] + Menaquinol [cytosol] | several | - | - | -
ijo1366_ECOLI_1863_TMAOR1pp_nottransport | H+ [periplasm] + tmao [periplasm] + Menaquinol [cytosol] => H2O [periplasm] + tma [periplasm] + mql7 [cytosol] | several | - | - | -
ijo1366_T_ECOLI_2043_TMAtex | tma [extracellular space] <=> tma [periplasm] | several | - | - | -
ijo1366_T_ECOLI_1753_FORt2pp | for [periplasm] + H+ [periplasm] => for [cytosol] + H+ [cytosol] | several | - | - | -
ijo1366_T_ECOLI_1749_FORtppi | for [cytosol] => for [periplasm] | several | - | - | -
ijo1366_T_ECOLI_1823_GLYC3Ptex | glyc3p [extracellular space] <=> glyc3p [periplasm] | several | - | - | -
ijo1366_T_ECOLI_1569_GLYC3Pabcpp | H2O [cytosol] + ATP [cytosol] + glyc3p [periplasm] => ADP [cytosol] + Phosphate [cytosol] + H+ [cytosol] + Glycerol-3-phosphate [cytosol] | several | - | - | -
ijo1366_T_ECOLI_1824_GLYC3Pt6pp | Phosphate [cytosol] + glyc3p [periplasm] => Phosphate [periplasm] + Glycerol-3-phosphate [cytosol] | several | - | - | -
ijo1366_T_ECOLI_1976_NH4tex | nh4 [extracellular space] <=> nh4 [periplasm] | several | - | - | -
ijo1366_T_ECOLI_1730_FALDtex | fald [extracellular space] <=> fald [periplasm] | several | - | - | -
ijo1366_T_ECOLI_1731_FALDtpp | fald [periplasm] <=> Formaldehyde [cytosol] | several | - | - | -
ijo1366_T_ECOLI_2016_PSERtex | pser-L [extracellular space] <=> pser-L [periplasm] | several | - | - | -
ijo1366_T_ECOLI_1936_MALtex | mal-L [extracellular space] <=> mal-L [periplasm] | several | - | - | -
ijo1366_T_ECOLI_1376_MALt2_3pp | 3 H+ [periplasm] + mal-L [periplasm] => 3 H+ [cytosol] + L-Malate [cytosol] | several | - | - | -
ijo1366_MALt3pp: L-malate transport out via proton antiport (periplasm) | H+ [periplasm] + L-Malate [cytosol] => H+ [cytosol] + mal-L [periplasm] | several | - | - | -
ijo1366_T_ECOLI_1368_MALt2_2pp | 2 H+ [periplasm] + mal-L [periplasm] => 2 H+ [cytosol] + L-Malate [cytosol] | several | - | - | -
ijo1366_T_ECOLI_1650_CBL1tonex | H+ [periplasm] + cbl1 [extracellular space] => H+ [cytosol] + cbl1 [periplasm] | several | - | - | -
ijo1366_T_ECOLI_1525_CBL1abcpp | H2O [cytosol] + ATP [cytosol] + cbl1 [periplasm] => ADP [cytosol] + Phosphate [cytosol] + H+ [cytosol] + cbl1 [cytosol] | several | - | - | -
ijo1366_T_ECOLI_1687_CYStex | cys-L [extracellular space] <=> cys-L [periplasm] | several | - | - | -
ijo1366_T_ECOLI_1549_CYSabcpp | H2O [cytosol] + ATP [cytosol] + cys-L [periplasm] => ADP [cytosol] + Phosphate [cytosol] + H+ [cytosol] + L-Cysteine [cytosol] | several | - | - | -
ijo1366_T_ECOLI_1548_CYSabc2pp | H2O [cytosol] + ATP [cytosol] + L-Cysteine [cytosol] => ADP [cytosol] + Phosphate [cytosol] + H+ [cytosol] + cys-L [periplasm] | several | - | - | -
ijo1366_T_ECOLI_1686_CYStpp | L-Cysteine [cytosol] => cys-L [periplasm] | several | - | - | -
T_ECOLI_1739_FE3HOXUtex | H+ [periplasm] + fe3hox-un [cytosol] => H+ [cytosol] + fe3hox-un [periplasm] | several | - | - | -
T_ECOLI_1740_FE3HOXUtpp | H+ [periplasm] + fe3hox-un [periplasm] => H+ [cytosol] + fe3hox-un [extracellular space] | several | - | - | -
ijo1366_FE3HOXUtpp: Fe(III)hydroxamate unloaded secretion (extracellular) | H+ [periplasm] + fe3hox-un [periplasm] => H+ [cytosol] + fe3hox-un [extracellular space] | several | - | - | -
ijo1366_T_ECOLI_1779_GALCTtex | galct-D [extracellular space] <=> galct-D [periplasm] | several | - | - | -
ijo1366_T_ECOLI_1780_GALCTt2rpp | H+ [periplasm] + galct-D [periplasm] <=> H+ [cytosol] + galct-D [cytosol] | several | - | - | -
ijo1366_T_ECOLI_1685_CYSDtex | cys-D [extracellular space] <=> D-Cysteine [periplasm] | several | - | - | -
ijo1366_T_ECOLI_1547_CYSDabcpp | H2O [cytosol] + ATP [cytosol] + D-Cysteine [periplasm] => ADP [cytosol] + Phosphate [cytosol] + H+ [cytosol] + D-Cysteine [cytosol] | several | - | - | -
ijo1366_T_ECOLI_1828_GMPtex | gmp [extracellular space] <=> gmp [periplasm] | several | - | - | -
ijo1366_T_ECOLI_1775_GALBDtex | gal-bD [extracellular space] <=> gal-bD [periplasm] | several | - | - | -
ijo1366_T_ECOLI_1604_PE120abcpp | H2O [cytosol] + ATP [cytosol] + Phosphatidylethanolamine (didodecanoyl, n-C12:0) [cytosol] => ADP [cytosol] + Phosphate [cytosol] + H+ [cytosol] + pe120 [periplasm] | several | - | - | -
ijo1366_T_ECOLI_1662_CO2tpp | co2 [periplasm] <=> CO2 [cytosol] | several | - | - | -
ijo1366_T_ECOLI_2070_XMPtex | xmp [extracellular space] <=> xmp [periplasm] | several | - | - | -
ijo1366_T_ECOLI_1387_12DGR181tipp | 12dgr181 [periplasm] => 1,2-Diacyl-sn-glycerol (dioctadec-11-enoyl, n-C18:1) [cytosol] | several | - | - | -
ijo1366_T_ECOLI_1425_2AGPA161tipp | 2hdec9eg3p [periplasm] => 2-hexadec-9-enoyl-sn-glycerol 3-phosphate [cytosol] | several | - | - | -
ijo1366_T_ECOLI_2018_PYRtex | Pyruvate [extracellular space] <=> pyr [periplasm] | several | - | - | -
ijo1366_T_ECOLI_2046_TRPtex | trp-L [extracellular space] <=> trp-L [periplasm] | several | - | - | -
ijo1366_T_ECOLI_1885_TRPt2rpp | trp-L [periplasm] + H+ [periplasm] <=> L-Tryptophan [cytosol] + H+ [cytosol] | several | - | - | -
ijo1366_T_ECOLI_2015_PSCLYStex | psclys [extracellular space] <=> psclys [periplasm] | several | - | - | -
ijo1366_T_ECOLI_1872_PSCLYSt2pp | H+ [periplasm] + psclys [periplasm] => H+ [cytosol] + Psicoselysine [cytosol] | several | - | - | -
ijo1366_T_ECOLI_1413_2AGPG141tipp | 2agpg141 [periplasm] => 2-Acyl-sn-glycero-3-phosphoglycerol (n-C14:1) [cytosol] | several | - | - | -
ijo1366_ECOLI_1497_AGM3Pt2pp_nottransport | H+ [periplasm] + anhgm3p [periplasm] => H+ [cytosol] + N-Acetyl-D-glucosamine(anhydrous)N-Acetylmuramyl-tripeptide [cytosol] | several | - | - | -
ijo1366_T_ECOLI_1390_12PPDStex | 12ppd-S [extracellular space] <=> 12ppd-S [periplasm] | several | - | - | -
ijo1366_T_ECOLI_1391_12PPDStpp | 12ppd-S [periplasm] <=> 12ppd-S [cytosol] | several | - | - | -
ijo1366_T_ECOLI_2023_DSERtex | ser-D [extracellular space] <=> ser-D [periplasm] | several | - | - | -
ijo1366_T_ECOLI_1876_DSERt2pp | H+ [periplasm] + ser-D [periplasm] => H+ [cytosol] + ser-D [cytosol] | several | - | - | -
ijo1366_T_ECOLI_1622_PGP161abcpp | H2O [cytosol] + ATP [cytosol] + Phosphatidylglycerophosphate (dihexadec-9-enoyl, n-C16:1) [cytosol] => ADP [cytosol] + Phosphate [cytosol] + H+ [cytosol] + pgp161 [periplasm] | several | - | - | -
ijo1366_T_ECOLI_1776_GALtex | gal [extracellular space] <=> gal [periplasm] | several | - | - | -
ijo1366_T_ECOLI_1564_GALabcpp | H2O [cytosol] + ATP [cytosol] + gal [periplasm] => ADP [cytosol] + Phosphate [cytosol] + H+ [cytosol] + gal [cytosol] | several | - | - | -
ijo1366_T_ECOLI_1777_GALt2pp | H+ [periplasm] + gal [periplasm] => H+ [cytosol] + gal [cytosol] | several | - | - | -
ijo1366_T_ECOLI_1433_3CMPtex | 3'-CMP [extracellular space] <=> 3cmp [periplasm] | several | - | - | -
ijo1366_T_ECOLI_1655_CHLtex | chol [extracellular space] <=> chol [periplasm] | several | - | - | -
ijo1366_T_ECOLI_1528_CHLabcpp | H2O [cytosol] + ATP [cytosol] + chol [periplasm] => ADP [cytosol] + Phosphate [cytosol] + H+ [cytosol] + chol [cytosol] | several | - | - | -
ijo1366_T_ECOLI_1656_CHLt2pp | H+ [periplasm] + chol [periplasm] => H+ [cytosol] + chol [cytosol] | several | - | - | -
ijo1366_T_ECOLI_1927_4PEPTtex | LalaDgluMdapDala [extracellular space] <=> LalaDgluMdapDala [periplasm] | several | - | - | -
ijo1366_ECOLI_1928_4PEPTabcpp_nottransport | H2O [cytosol] + ATP [cytosol] + LalaDgluMdapDala [periplasm] => ADP [cytosol] + Phosphate [cytosol] + H+ [cytosol] + L-alanine-D-glutamate-meso-2,6-diaminoheptanedioate-D-alanine [cytosol] | several | - | - | -
ijo1366_T_ECOLI_1453_ACGALtex | acgal [extracellular space] <=> acgal [periplasm] | several | - | - | -
ijo1366_T_ECOLI_1978_NI2tex | ni2 [extracellular space] <=> ni2 [periplasm] | several | - | - | -
ijo1366_T_ECOLI_1595_NI2uabcpp | H2O [cytosol] + ATP [cytosol] + ni2 [periplasm] => ADP [cytosol] + Phosphate [cytosol] + H+ [cytosol] + ni2 [cytosol] | several | - | - | -
ijo1366_T_ECOLI_1594_NI2abcpp | H2O [cytosol] + ATP [cytosol] + ni2 [cytosol] => ADP [cytosol] + Phosphate [cytosol] + H+ [cytosol] + ni2 [periplasm] | several | - | - | -
ijo1366_T_ECOLI_1979_NI2tpp | ni2 [periplasm] => ni2 [cytosol] | several | - | - | -
ijo1366_T_ECOLI_1865_NI2t3pp | H+ [periplasm] + ni2 [cytosol] => H+ [cytosol] + ni2 [periplasm] | several | - | - | -
ijo1366_T_ECOLI_1726_ETOHtex | etoh [extracellular space] <=> etoh [periplasm] | several | - | - | -
T_ECOLI_1727_ETOHt2rpp | H+ [periplasm] + etoh [periplasm] <=> H+ [cytosol] + etoh [cytosol] | several | - | - | -
ijo1366_ETOHtrpp: Ethanol reversible transport via diffusion (periplasm) | etoh [periplasm] <=> etoh [cytosol] | several | - | - | -
ijo1366_T_ECOLI_1398_23CGMPtex | 23cgmp [extracellular space] <=> 23cgmp [periplasm] | several | - | - | -
ijo1366_T_ECOLI_1597_PA120abcpp | H2O [cytosol] + ATP [cytosol] + 1,2-didodecanoyl-sn-glycerol 3-phosphate [cytosol] => ADP [cytosol] + Phosphate [cytosol] + H+ [cytosol] + pa120 [periplasm] | several | - | - | -
T_ECOLI_1115_DM_OXAM | oxam [cytosol] => oxam [extracellular space] | several | - | - | -
ijo1366_T_ECOLI_1612_PG140abcpp | H2O [cytosol] + ATP [cytosol] + Phosphatidylglycerol (ditetradecanoyl, n-C14:0) [cytosol] => ADP [cytosol] + Phosphate [cytosol] + H+ [cytosol] + pg140 [periplasm] | several | - | - | -
ijo1366_T_ECOLI_1458_ACMANAtex | acmana [extracellular space] <=> acmana [periplasm] | several | - | - | -
ijo1366_T_ECOLI_1459_ACMANAptspp | Phosphoenolpyruvate [cytosol] + acmana [periplasm] => Pyruvate [cytosol] + acmanap [cytosol] | several | - | - | -
ijo1366_T_ECOLI_1419_DDGLCNtex | 2ddglcn [extracellular space] <=> 2ddglcn [periplasm] | several | - | - | -
ijo1366_T_ECOLI_1420_DDGLCNt2rpp | H+ [periplasm] + 2ddglcn [periplasm] <=> H+ [cytosol] + 2ddglcn [cytosol] | several | - | - | -
ijo1366_T_ECOLI_1773_G6Ptex | g6p [extracellular space] <=> g6p [periplasm] | several | - | - | -
ijo1366_T_ECOLI_1774_G6Pt6_2pp | 2 Phosphate [cytosol] + g6p [periplasm] => 2 Phosphate [periplasm] + D-glucose-6-phosphate [cytosol] | several | - | - | -
ijo1366_T_ECOLI_1617_PG181abcpp | H2O [cytosol] + ATP [cytosol] + Phosphatidylglycerol (dioctadec-11-enoyl, n-C18:1) [cytosol] => ADP [cytosol] + Phosphate [cytosol] + H+ [cytosol] + pg181 [periplasm] | several | - | - | -
ijo1366_T_ECOLI_1990_O2tex | o2 [extracellular space] <=> O2 [periplasm] | several | - | - | -
ijo1366_T_ECOLI_1682_CYANtex | cyan [extracellular space] <=> cyan [periplasm] | several | - | - | -
ijo1366_T_ECOLI_1911_HYXNtex | hxan [extracellular space] <=> hxan [periplasm] | several | - | - | -
ijo1366_T_ECOLI_1912_HYXNtpp | hxan [periplasm] <=> HYXN [cytosol] | several | - | - | -
ijo1366_T_ECOLI_1451_ACALDtex | Acetaldehyde [extracellular space] <=> acald [periplasm] | several | - | - | -
ijo1366_T_ECOLI_1452_ACALDtpp | acald [periplasm] <=> Acetaldehyde [cytosol] | several | - | - | -
ijo1366_T_ECOLI_1606_PE141abcpp | H2O [cytosol] + ATP [cytosol] + Phosphatidylethanolamine (ditetradec-7-enoyl, n-C14:1) [cytosol] => ADP [cytosol] + Phosphate [cytosol] + H+ [cytosol] + pe141 [periplasm] | several | - | - | -
ijo1366_T_ECOLI_1683_CYNTtex | cynt [extracellular space] <=> cynt [periplasm] | several | - | - | -
ijo1366_T_ECOLI_1684_CYNTt2pp | H+ [periplasm] + cynt [periplasm] => H+ [cytosol] + cynt [cytosol] | several | - | - | -
ijo1366_T_ECOLI_1437_HPPPNtex | 3hpppn [extracellular space] <=> 3hpppn [periplasm] | several | - | - | -
ijo1366_T_ECOLI_1438_HPPPNt2rpp | 3hpppn [periplasm] + H+ [periplasm] <=> 3-(3-hydroxy-phenyl)propionate [cytosol] + H+ [cytosol] | several | - | - | -
ijo1366_T_ECOLI_1841_HOMt2pp | H+ [periplasm] + hom-L [cytosol] => H+ [cytosol] + hom-L [periplasm] | several | - | - | -
ijo1366_T_ECOLI_1909_HOMtex | hom-L [extracellular space] <=> hom-L [periplasm] | several | - | - | -
ijo1366_T_ECOLI_1757_FRULYStex | frulys [extracellular space] <=> frulys [periplasm] | several | - | - | -
ijo1366_T_ECOLI_1758_FRULYSt2pp | H+ [periplasm] + frulys [periplasm] => H+ [cytosol] + Fructoselysine [cytosol] | several | - | - | -
ijo1366_T_ECOLI_1787_GALURtex | galur [extracellular space] <=> galur [periplasm] | several | - | - | -
ijo1366_T_ECOLI_1788_GALURt2rpp | H+ [periplasm] + galur [periplasm] <=> H+ [cytosol] + galur [cytosol] | several | - | - | -
ijo1366_T_ECOLI_1789_GAMtex | gam [extracellular space] <=> gam [periplasm] | several | - | - | -
ijo1366_T_ECOLI_1790_GAMptspp | Phosphoenolpyruvate [cytosol] + gam [periplasm] => Pyruvate [cytosol] + gam6p [cytosol] | several | - | - | -
ijo1366_T_ECOLI_1804_GLCURtex | Glucuronate [extracellular space] <=> glcur [periplasm] | several | - | - | -
ijo1366_T_ECOLI_1805_GLCURt2rpp | H+ [periplasm] + glcur [periplasm] <=> H+ [cytosol] + glcur [cytosol] | several | - | - | -
ijo1366_T_ECOLI_2028_SO3tex | so3 [extracellular space] <=> so3 [periplasm] | several | - | - | -
ijo1366_T_ECOLI_1908_HIStex | his-L [extracellular space] <=> his-L [periplasm] | several | - | - | -
ijo1366_T_ECOLI_1840_HISt2rpp | H+ [periplasm] + his-L [periplasm] <=> H+ [cytosol] + L-Histidine [cytosol] | several | - | - | -
ijo1366_T_ECOLI_1573_HISabcpp | H2O [cytosol] + ATP [cytosol] + his-L [periplasm] => ADP [cytosol] + Phosphate [cytosol] + H+ [cytosol] + L-Histidine [cytosol] | several | - | - | -
ijo1366_T_ECOLI_1626_PIuabcpp | H2O [cytosol] + ATP [cytosol] + Phosphate [periplasm] => ADP [cytosol] + 2 Phosphate [cytosol] + H+ [cytosol] | several | - | - | -
ijo1366_T_ECOLI_1680_CU2tex | cu2 [extracellular space] <=> cu2 [periplasm] | several | - | - | -
ijo1366_T_ECOLI_1681_CU2tpp | cu2 [periplasm] => cu2 [cytosol] | several | - | - | -
ijo1366_T_ECOLI_1546_CU2abcpp | H2O [cytosol] + ATP [cytosol] + cu2 [cytosol] => ADP [cytosol] + Phosphate [cytosol] + H+ [cytosol] + cu2 [periplasm] | several | - | - | -
ijo1366_T_ECOLI_1811_GLYtex | gly [extracellular space] <=> gly [periplasm] | several | - | - | -
ijo1366_T_ECOLI_1812_GLYt2pp | gly [periplasm] + H+ [periplasm] => Glycine [cytosol] + H+ [cytosol] | several | - | - | -
ijo1366_T_ECOLI_2071_XTSNtex | xtsn [extracellular space] <=> xtsn [periplasm] | several | - | - | -
ijo1366_T_ECOLI_1893_XTSNt2rpp | H+ [periplasm] + xtsn [periplasm] <=> H+ [cytosol] + xtsn [cytosol] | several | - | - | -
ijo1366_T_ECOLI_2067_VALtex | val-L [extracellular space] <=> L-Valine [periplasm] | several | - | - | -
ijo1366_T_ECOLI_1891_VALt2rpp | H+ [periplasm] + L-Valine [periplasm] <=> H+ [cytosol] + L-Valine [cytosol] | several | - | - | -
ijo1366_T_ECOLI_1639_VALabcpp | H2O [cytosol] + ATP [cytosol] + L-Valine [periplasm] => ADP [cytosol] + Phosphate [cytosol] + H+ [cytosol] + L-Valine [cytosol] | several | - | - | -
ijo1366_T_ECOLI_1910_HXAtex | hxa [extracellular space] <=> hxa [periplasm] | several | - | - | -
ijo1366_ECOLI_1533_FACOAL60t2pp_nottransport | ATP [cytosol] + CoA [cytosol] + H+ [periplasm] + hxa [periplasm] => PPi [cytosol] + AMP [cytosol] + H+ [cytosol] + hxcoa [cytosol] | several | - | - | -
ijo1366_T_ECOLI_1842_HEXt2rpp | H+ [periplasm] + hxa [periplasm] <=> H+ [cytosol] + hxa [cytosol] | several | - | - | -
ijo1366_T_ECOLI_1406_2AGPE141tipp | 2agpe141 [periplasm] => 2-Acyl-sn-glycero-3-phosphoethanolamine (n-C14:1) [cytosol] | several | - | - | -
ijo1366_T_ECOLI_1625_PHEMEabcpp | H2O [cytosol] + ATP [cytosol] + Heme [cytosol] => ADP [cytosol] + Phosphate [cytosol] + pheme [periplasm] + H+ [cytosol] | several | - | - | -
ijo1366_T_ECOLI_2005_PHEMEtiex | pheme [periplasm] => pheme [extracellular space] | several | - | - | -
ijo1366_T_ECOLI_1400_23DAPPAtex | 23dappa [extracellular space] <=> 23dappa [periplasm] | several | - | - | -
ijo1366_T_ECOLI_1401_23DAPPAt2pp | H+ [periplasm] + 23dappa [periplasm] => H+ [cytosol] + 2,3-Diaminopropionate [cytosol] | several | - | - | -
ijo1366_T_ECOLI_1924_L_LACtex | lac-L [extracellular space] <=> lac-L [periplasm] | several | - | - | -
ijo1366_T_ECOLI_1851_L_LACt2rpp | H+ [periplasm] + lac-L [periplasm] <=> H+ [cytosol] + lac-L [cytosol] | several | - | - | -
ijo1366_T_ECOLI_1744_FECRMtonex | H+ [periplasm] + fecrm [extracellular space] => H+ [cytosol] + fecrm [periplasm] | several | - | - | -